Fructose and mannose metabolism in an organism or community that the file does not name
Subsystem of SRR9219885.asm1 (Gibbons-Lab/2021_microbiome_course_data), a genome-scale metabolic model of an organism or community that the file does not name. It holds 8 reactions and 15 genes.
The model file names no subsystems; reactions are grouped by the subsystem or pathway that their identifiers have in BiGG, VMH, KEGG or MetaCyc, so a group may be only a fragment of its pathway.

1. A6PAG
   ATP + D-Galactose => ADP + D-Galactose 6-phosphate + H+  (cytosol)
   Genes: k141_254_26

2. CD6P
   CTP + D-Fructose 6-phosphate => CDP + D-Fructose 1,6-bisphosphate + H+  (cytosol)
   Genes: k141_2_18

3. D Fructose 1 phosphate D glyceraldehyde 3 phosphate lyase, EC 4.1.2.13
   D-Fructose 1-phosphate <=> Dihydroxyacetone phosphate + D-Glyceraldehyde  (cytosol)
   Genes: k141_134_13 or k141_220_3 or k141_227_3 or k141_287_7 or k141_70_41

4. ID6P
   D-Fructose 6-phosphate + ITP => D-Fructose 1,6-bisphosphate + H+ + IDP  (cytosol)
   Genes: k141_2_18

5. Mannose 1 phosphate guanylyltransferase, EC 2.7.7.13
   GTP + H+ + D-Mannose 1-phosphate => GDP-D-mannose + Diphosphate  (cytosol)
   Genes: k141_170_89 or k141_211_44 or k141_211_54

6. L-rhamnose transport via proton symport
   H+ [extracellular space] + L-Rhamnose [extracellular space] => H+ [cytosol] + L-Rhamnose [cytosol]
   Genes: k141_139_84

7. D sorbitol dehydrogenase  D fructose producing, EC 1.1.1.14, 1.1.1.15
   NAD+ + D-Sorbitol => D-Fructose + H+ + NADH  (cytosol)
   Genes: k141_139_83 or k141_139_85 or k141_23_13 or k141_287_47

8. UTP:D-fructose-6-phosphate 1-phosphotransferase EC:2.7.1.11
   D-Fructose 6-phosphate + UTP => D-Fructose 1,6-bisphosphate + H+ + UDP  (cytosol)
   Genes: k141_2_18

Genes: k141_254_26, k141_2_18, k141_134_13, k141_220_3, k141_227_3, k141_287_7, k141_70_41, k141_170_89, k141_211_44, k141_211_54, k141_139_84, k141_139_83, k141_139_85, k141_23_13, k141_287_47